One subsystem of SRR22360822_bin.19 (ParkinsonLab/Chicken_microbiome), a genome-scale metabolic model of an organism or community that the file does not name: 15 reactions and 4 genes.

- Phosphate + Adenosine <-> Adenine + Ribose 1-phosphate in the cytosol. Adenosine:phosphate alpha-D-ribosyltransferase (EC 2.4.2.1), encoded by k141_25446_895_1692 or k141_50495_625_5. KEGG R01561; MetaNetX MNXR103343.
- Phosphate + Deoxyadenosine <-> Adenine + deoxyribose-1-phosphate in the cytosol. Deoxyadenosine:orthophosphate ribosyltransferase (EC 2.4.2.1), encoded by k141_25446_895_1692 or k141_50495_625_5. KEGG R02557; MetaNetX MNXR103344.
- Phosphate + Deoxyguanosine <-> Guanine + deoxyribose-1-phosphate in the cytosol. Deoxyguanosine:orthophosphate ribosyltransferase (EC 2.4.2.2, 2.4.2.4), encoded by k141_100596_7450_6254 or k141_25446_895_1692 or k141_50495_625_5. KEGG R01969; MetaNetX MNXR103346.
- Phosphate + Guanosine <-> Ribose 1-phosphate + Guanine in the cytosol. guanosine:phosphate alpha-D-ribosyltransferase (EC 2.4.2.1), encoded by k141_25446_895_1692 or k141_50495_625_5. KEGG R02147; MetaNetX MNXR103345.
- Phosphate + Inosine <-> Ribose 1-phosphate + HYXN in the cytosol. inosine:phosphate alpha-D-ribosyltransferase (EC 2.4.2.1), encoded by k141_25446_895_1692 or k141_50495_625_5. KEGG R01863; MetaNetX MNXR103347.
- Phosphate + Deoxyinosine <-> HYXN + deoxyribose-1-phosphate in the cytosol. Deoxyinosine:orthophosphate ribosyltransferase (EC 2.4.2.2, 2.4.2.4), encoded by k141_100596_7450_6254 or k141_25446_895_1692 or k141_50495_625_5. KEGG R02748; MetaNetX MNXR103348.
- Phosphate + Deoxyuridine <-> deoxyribose-1-phosphate + Uracil in the cytosol. deoxyuridine:orthophosphate 2-deoxy-D-ribosyltransferase (EC 2.4.2.2, 2.4.2.4), encoded by k141_100596_7450_6254 or k141_25446_895_1692 or k141_50495_625_5. KEGG R02484; MetaNetX MNXR97818.
- Phosphate + Nebularine <-> Ribose 1-phosphate + Purine in the cytosol. purine-nucleoside:phosphate ribosyltransferase (EC 2.4.2.1), encoded by k141_25446_895_1692 or k141_50495_625_5. KEGG R08368; MetaNetX MNXR103350.
- NAD + 1,2-Ethanediol <-> H+ + NADH + Glycolaldehyde in the cytosol. 1,2-Ethanediol:NAD+ oxidoreductase (EC 1.1.1.77), encoded by k141_114794_4616_5548. KEGG R01781; MetaNetX MNXR107167.
- NAD + 1,2-Propanediol <-> H+ + NADH + L-Lactaldehyde in the cytosol. Propane-1,2-diol:NAD+ oxidoreductase (EC 1.1.1.77), encoded by k141_114794_4616_5548. KEGG R02257; MetaNetX MNXR107413.
- NAD + (2S)-propane-1,2-diol <-> H+ + NADH + L-Lactaldehyde in the cytosol. (S)-Propane-1,2-diol:NAD+ oxidoreductase (EC 1.1.1.77), encoded by k141_114794_4616_5548.
- Phosphate + N-Ribosylnicotinamide -> H+ + Ribose 1-phosphate + Nicotinamide in the cytosol. N-Ribosylnicotinamide:orthophosphate ribosyltransferase (EC 2.4.2.1), encoded by k141_25446_895_1692 or k141_50495_625_5. KEGG R02294; MetaNetX MNXR103048.
- Phosphate + Nicotinate D-ribonucleoside -> H+ + Ribose 1-phosphate + Niacin in the cytosol. Nicotinate D-ribonucleoside:orthophosphate ribosyltransferase (EC 2.4.2.1), encoded by k141_25446_895_1692 or k141_50495_625_5. KEGG R02295; MetaNetX MNXR102011.
- Phosphate + Xanthosine -> Ribose 1-phosphate + XAN in the cytosol. Xanthosine:orthophosphate ribosyltransferase (EC 2.4.2.1), encoded by k141_25446_895_1692 or k141_50495_625_5. KEGG R02297; MetaNetX MNXR103349.
- NAD + (R)-1,2-Propanediol <-> H+ + NADH + D-Lactaldehyde in the cytosol. (R)-Propane-1,2-diol:NAD+ oxidoreductase (EC 1.1.1.77), encoded by k141_114794_4616_5548. KEGG R03080; MetaNetX MNXR95713.

Genes: k141_25446_895_1692, k141_50495_625_5, k141_114794_4616_5548, k141_100596_7450_6254

Subsystem: PWY-8440